262 (emmaatlls/git_repository_emma): Iron uptake and metabolism
Organism: an organism or community that the file does not name
6 reactions and 6 genes.
The model file names no subsystems; reactions are grouped by the subsystem or pathway that their identifiers have in BiGG, VMH, KEGG or MetaCyc, so a group may be only a fragment of its pathway.

1. Ferric dicitrate chelation (FE3DCITCH)
   2 Citrate + Iron (Fe3+) <-> Fe(III)dicitrate  (cytosol)
   Genes: none (spontaneous)

2. Ferric dicitrate reductase  fmn (FE3DCITR3)
   2 Fe(III)dicitrate + Reduced FMN -> 4 Citrate + 2 Fe2+ + FMN C17H19N4O9P + 2 H+  (cytosol)
   Genes: HEJEAJ_01742 or HEJEAJ_03311

3. Ferrypioverdine  Pputida specific  Ton dependent transport (FE3PYOVD2tonex)
   Ferrypyoverdine P putida KT2440 specific [extracellular space] + H+ [periplasm] -> Ferrypyoverdine P putida KT2440 specific [periplasm] + H+ [cytosol]
   Genes: HEJEAJ_02516 and HEJEAJ_03329

4. Ferrypyoverdine  dissociation reduction  Pputida specific (FE3PYOVDDR2)
   2 Ferrypyoverdine P putida KT2440 specific + Reduced pyrroloquinoline-quinone <-> 2 Fe2+ + 2 H+ + Pyrroloquinoline-quinone + 2 Pyoverdine P putida specific  (periplasm)

5. Pyoverdine export system (PYOVD2tex)
   ATP [cytosol] + H2O [cytosol] + Pyoverdine P putida specific [periplasm] -> ADP [cytosol] + H+ [cytosol] + Phosphate [cytosol] + Pyoverdine P putida specific [extracellular space]
   Genes: HEJEAJ_02408 and HEJEAJ_02409

6. Ferripyoverdine complex formation  P putida KT2440 specific (FE3PYOVDL2)
   Iron (Fe3+) + Pyoverdine P putida specific <-> Ferrypyoverdine P putida KT2440 specific  (extracellular space)
   Genes: none (spontaneous)

Genes: HEJEAJ_01742, HEJEAJ_03311, HEJEAJ_02516, HEJEAJ_03329, HEJEAJ_02408, HEJEAJ_02409